Lipopolysaccharide biosynthesis in Fusobacterium necrophorum (metagenomic species pangenome msp_0574c)
Subsystem of Gut microbiome atlas model msp_0574c, a genome-scale metabolic model of Fusobacterium necrophorum (metagenomic species pangenome msp_0574c). It holds 16 reactions.
The model file names no subsystems; reactions are grouped by the subsystem or pathway that their identifiers have in BiGG, VMH, KEGG or MetaCyc, so a group may be only a fragment of its pathway.

1. 2-Dehydro-3-deoxy-D-octonate-8-phosphate, EC 2.5.1.55, 4.1.2.16
   H2O + Phosphoenolpyruvate + D-Arabinose5-phosphate -> Phosphate + H+ + 3-Deoxy-D-manno-octulosonate8-phosphate  (cytosol)

2. 3-Deoxy-D-manno-octulosonate-8-phosphate 8-phosphohydrolase, EC 3.1.3.45
   H2O + 3-Deoxy-D-manno-octulosonate8-phosphate -> Phosphate + H+ + KDO  (cytosol)

3. CTP:3-deoxy-D-manno-octulosonate cytidylyltransferase, EC 2.7.7.38
   CTP + KDO -> PPi + CMP-KDO  (cytosol)

4. 3-deoxy-D-manno-octulosonic acid transferase, EC 2.-.-.-
   CMP-KDO + Lipid IV(A) <-> CMP + KDO-lipid IV(A)  (cytosol)

5. 3-deoxy-D-manno-octulosonic acid transferase, EC 2.-.-.-
   CMP-KDO + KDO-lipid IV(A) <-> CMP + kdo2-lipid iva  (cytosol)

6. Endotoxin Synthesis (lauroyl transferase), EC 2.3.1.-
   kdo2-lipid iva + Dodecanoyl-ACP -> Lauroyl-KDO2-lipid IV(A) + ACP  (cytosol)

7. sedoheptulose 7-phosphate isomerase, EC 5.-.-.-
   Sedoheptulose7-phosphate <-> D-Glycero-D-manno-heptose7-phosphate  (cytosol)

8. D-glycero-D-manno-heptose 7-phosphate kinase, EC 2.7.-.-, 2.7.1.-
   ATP + D-Glycero-D-manno-heptose7-phosphate -> ADP + D-Glycero-D-manno-heptose1-7-bisphosphate  (cytosol)

9. D-glycero-D-manno-heptose 1,7-bisphosphate phosphatase, EC 3.1.-.-
   H2O + D-Glycero-D-manno-heptose1-7-bisphosphate -> Phosphate + H+ + D-Glycero-D-manno-heptose1-phosphate  (cytosol)

10. D-glycero-D-manno-hepose 1-phosphate adenyltransferase, EC 2.7.-.-, 2.7.7.-
   ATP + D-Glycero-D-manno-heptose1-phosphate <-> PPi + ADP-D-glycero-D-manno-heptose  (cytosol)

11. ADP-D-glycero-D-manno-heptose 6-epimerase, EC 5.1.3.20
   ADP-D-glycero-D-manno-heptose <-> ADP-L-glycero-D-manno-heptose  (cytosol)

12. (R)-3-Hydroxytetradecanoly-[acyl-carrier-protein]:UDP-N-acetyl-, EC 2.3.1.129
   UDP-N-acetylglucosamine + HMA -> UDP-3-O-(beta-hydroxymyristoyl)-N-acetylglucosamine + ACP  (cytosol)

13. UDP-3-O-acetylglucosamine deacetylase, EC 3.5.1.-
   H2O + UDP-3-O-(beta-hydroxymyristoyl)-N-acetylglucosamine -> Acetate + UDP-3-O-(beta-hydroxymyristoyl)-D-glucosamine  (cytosol)

14. UDP-3-O-(3-hydroxymyristoyl)glucosamine acyltransferase, EC 2.3.1.-
   UDP-3-O-(beta-hydroxymyristoyl)-D-glucosamine + HMA -> H+ + UDP-2,3-bis(3-hydroxytetradecanoyl)glucosamine + ACP  (cytosol)

15. UDP-2,3-bis(3-hydroxytetradecanoyl)-beta-D-glucosamine:2,3-bis-(3-, EC 2.4.1.182
   UDP-2,3-bis(3-hydroxytetradecanoyl)glucosamine + Lipid X <-> UDP + Lipid A disaccharide  (cytosol)

16. ATP:2,3,2',3'-tetrakis(3-hydroxytetradecanoyl)-D-glucosaminyl-beta-, EC 2.7.1.130
   ATP + Lipid A disaccharide -> ADP + Lipid IV(A)  (cytosol)